KBase model GCF_001420915.1: Glyoxylate and dicarboxylate metabolism
Organism: Agarivorans gilvus
10 reactions and 13 genes.
The model file names no subsystems; reactions are grouped by the subsystem or pathway that their identifiers have in BiGG, VMH, KEGG or MetaCyc, so a group may be only a fragment of its pathway.

reaction | equation | compartment | EC | gene rule | PMID
rxn01280_c0: (R)-Glycerate:NAD+ oxidoreductase | NAD + Glycerate <=> NADH + H+ + Tartronate semialdehyde | cytosol | 1.1.1.60 | AR383_RS20295 and AR383_RS12315 | -
rxn01281_c0: (R)-Glycerate:NADP+ oxidoreductase | NADP + Glycerate <=> NADPH + H+ + Tartronate semialdehyde | cytosol | 1.1.1.60 | AR383_RS20295 and AR383_RS12315 | -
rxn00336_c0: isocitrate glyoxylate-lyase (succinate-forming) | Isocitrate <=> Succinate + Glyoxalate | cytosol | 4.1.3.1 | AR383_RS05430 | -
rxn05734_c0: aldehyde dehydrogenase (glyoxylate, NAD) | H2O + NAD + Glyoxalate <=> NADH + 2 H+ + Oxalate | cytosol | - | AR383_RS09525 and AR383_RS05890 and AR383_RS10670 | -
rxn00328_c0: 4-hydroxy-2-oxoglutarate glyoxylate-lyase (pyruvate-forming) | 4-Hydroxy-2-oxoglutarate <=> Pyruvate + Glyoxalate | cytosol | 4.1.3.16, 4.1.3.42 | AR383_RS12105 and AR383_RS11440 | -
rxn00006_c0: hydrogen-peroxide:hydrogen-peroxide oxidoreductase | 2 H2O2 => 2 H2O + O2 | cytosol | 1.11.1.21, 1.11.1.6 | AR383_RS18940 | -
rxn00691_c0: 10-Formyltetrahydrofolate amidohydrolase | H2O + 10-Formyltetrahydrofolate => Formate + H+ + Tetrahydrofolate | cytosol | 3.5.1.10 | AR383_RS20125 | -
rxn00371_c0: Formate:NAD+ oxidoreductase | NAD + Formate => NADH + CO2 | cytosol | 1.17.1.9, 1.2.1.2 | AR383_RS07520 or AR383_RS07525 | -
rxn00980_c0: 2-Phosphoglycolate phosphohydrolase | H2O + 2-Phosphoglycolate => Phosphate + Glycolate | cytosol | 3.1.3.18 | AR383_RS09585 | -
rxn01014_c0: hydroxypyruvate carboxy-lyase (glycolaldehyde-forming) | CO2 + Glycolaldehyde => H+ + Hydroxypyruvate | cytosol | 4.1.1.40 | - | -